AGORA2 Bacillus cereus VD169: Xenobiotics metabolism
Organism: Bacillus cereus VD169
41 reactions and 53 genes.

1. alcophosphamide:NAD+ oxidoreductase
   Aldophosphamide + H+ + NADH <=> Alcophosphamide + NAD+  (cytosol)
   Genes: IKA_RS10220 or WP_000644515.1 or WP_001158674.1 or IKA_RS12075 or WP_000645273.1 or WP_001214236.1 or WP_000646268.1 or IKA_RS20630

2. benzene-1,4-dicarboxylate, NADH:oxygen oxidoreductase
   1,4-Benzenedicarboxylic acid + H+ + NADH + O2 => (3S,4R)-3,4-Dihydroxycyclohexa-1,5-diene-1,4-dicarboxylate + NAD+  (cytosol)
   Genes: WP_000947337.1

3. 2-carboxybenzaldehyde dehydrogenase
   H2O + NAD+ + o-Formylbenzoic acid <=> 2 H+ + NADH + Phthalate  (cytosol)
   Genes: WP_000414846.1 or IKA_RS17705 or WP_000591709.1 or IKA_RS10935

4. Cyclohexylamine:oxygen oxidoreductase (deaminating)
   Cyclohexylamine + H2O + O2 => Cyclohexanone + Hydrogen peroxide + Ammonium  (cytosol)
   Genes: IKA_RS20930 or WP_001138531.1

5. cyclohexane-1,2-dione acylhydrolase (decyclizing)
   6-Oxohexanoate + H+ <=> Cyclohexan-1,2-dione + H2O  (cytosol)
   Genes: WP_000674004.1 or IKA_RS00775

6. Acetyl-CoA:chloramphenicol O3-acetyltransferase
   Acetyl-CoA + Chloramphenicol <=> Chloramphenicol 3-acetate + CoA  (cytosol)
   Genes: WP_001167639.1 or IKA_RS22635

7. cis-3-Chloro-2-propene-1-ol:NAD+ oxidoreductase
   cis-3-Chloro-2-propene-1-ol + NAD+ <=> cis-3-Chloroallyl aldehyde + H+ + NADH  (cytosol)
   Genes: IKA_RS10220 or WP_000644515.1 or WP_001158674.1 or IKA_RS12075 or WP_000645273.1 or WP_001214236.1 or IKA_RS20630 or WP_000646268.1

8. Cyromazine hydrolase
   Cyclopropylmelamine + H2O + H+ <=> N-Cyclopropylammeline + Ammonium  (cytosol)
   Genes: IKA_RS20415

9. N-Cyclopropylammeline Hydrolase
   N-Cyclopropylammeline + H2O + H+ <=> N-Cyclopropylammelide + Ammonium  (cytosol)
   Genes: IKA_RS20415

10. N-Cyclopropylammelide Hydrolase
   N-Cyclopropylammelide + H2O + H+ <=> Cyanuric acid + Cyclopropylamine  (cytosol)
   Genes: IKA_RS20415

11. Cephalosporin-C acetylhdrolase
   Cephalosporin C + H2O <=> Acetate + Deacetylcephalosporin C + H+  (cytosol)
   Genes: WP_000758851.1

12. Malonyl-CoA:3,4-dichloroaniline N-malonyltransferase
   3,4-Dichloroaniline + Malonyl-CoA <=> N-(3,4-Dichlorophenyl)-malonamate + CoA  (cytosol)
   Genes: IKA_RS16125 or WP_000129185.1 or IKA_RS12395

13. Dichloromethane chloride-lyase (chloride-hydrolysing)
   Dichloromethane + H2O <=> 2 Hydrochloric Acid + formaldehyde  (cytosol)
   Genes: IKA_RS05510

14. formaldehyde:NAD+ oxidoreductase (mycothiol-formylating)
   formaldehyde + Mycothiol + NAD+ <=> H+ + NADH + S-Formylmycothiol  (cytosol)
   Genes: WP_000591709.1 or WP_000414846.1 or IKA_RS17705 or IKA_RS10935

15. 5,6-dihydro-5-fluorouracil amidohydrolase
   5,6-Dihydro-5-fluorouracil + H2O <=> alpha-Fluoro-beta-ureidopropionic acid + H+  (cytosol)
   Genes: IKA_RS10060 or IKA_RS26960 or IKA_RS15920 or IKA_RS14840

16. 5-deoxy-5-fluorocytidine aminohydrolase
   5-Deoxy-5-fluorocytidine + H2O + H+ <=> 5-Deoxy-5-fluorouridine + Ammonium  (cytosol)
   Genes: IKA_RS19675

17. S-adenosyl-L-methionine:erythromycin-D 3-O-methyltransferase
   S-Adenosyl-L-homocysteine + Erythromycin B + H+ <=> S-Adenosyl-L-methionine + Erythromycin D  (cytosol)
   Genes: WP_000444382.1 or IKA_RS05560

18. S-adenosyl-L-methionine:erythromycin-C 3-O-methyltransferase
   S-Adenosyl-L-homocysteine + Erythromycin A + H+ <=> S-Adenosyl-L-methionine + Erythromycin C  (cytosol)
   Genes: WP_000444382.1 or IKA_RS05560

19. ATP:5-fluorodeoxyuridine 5-phosphotransferase
   5-Fluorodeoxyuridine + ATP <=> 5-Fluorodeoxyuridine monophosphate + ADP  (cytosol)
   Genes: WP_000380499.1

20. 5-fluorouridine monophosphate:diphosphate phospho-alpha-D-ribosyl-transferase
   5-Fluorouracil + H+ + 5-Phospho-alpha-D-ribose 1-diphosphate <=> 5-Fluorouridine monophosphate + Diphosphate  (cytosol)
   Genes: WP_000879025.1 or IKA_RS01135

21. ATP:guanidinoethyyl-methyl-phosphate phosphotransferase
   ATP + Guanidinoethyl methyl phosphate <=> ADP + H+ + N-Phosphoguanidinoethyl methyl phosphate  (cytosol)
   Genes: IKA_RS18685

22. 2-hydroxybiphenyl-2-sulfinate sulfohydrolase
   H2O + 2-(2-Hydroxyphenyl)benzenesulfinate <=> 2-Hydroxybiphenyl + H+ + Sulfite  (cytosol)
   Genes: WP_002182934.1 or IKA_RS18795 or WP_001044709.1

23. Trichloroethanol:NAD+ Oxidoreductase, EC 1.1.1.1
   Chloral Hydrate + H+ + NADH => Trichloroethanol + H2O + NAD+  (cytosol)
   Genes: WP_001214236.1 or WP_000645273.1 or IKA_RS20630 or WP_000646268.1 or IKA_RS12075 or WP_001158674.1 or IKA_RS10220 or WP_000644515.1

24. 4-Hydroxymethylsalicylaldehyde: NAD+ Oxidoreductase
   2-Hydroxy-4-hydroxymethyl-benzaldehyde + H2O + NAD+ <=> 4-Hydroxymethylsalicylate + 2 H+ + NADH  (cytosol)
   Genes: WP_000414846.1 or IKA_RS17705 or WP_000591709.1 or IKA_RS10935

25. 1-Hydroxy-2-naphthaldehyde: NAD+ Oxidoreductase
   1-Hydroxy-2-naphthaldehyde + H2O + NAD+ <=> 1-Hydroxy-2-naphthoate + 2 H+ + NADH  (cytosol)
   Genes: IKA_RS10935 or IKA_RS17705 or WP_000414846.1 or WP_000591709.1

26. 4-hydroxy-5-phenyltetrahydro-1,3-oxazin-2-one:NAD+ oxidoreductase
   4-Hydroxy-5-phenyltetrahydro-1,3-oxazin-2-one + NAD+ <=> 5-Phenyl-1,3-oxazinane-2,4-dione + H+ + NADH  (cytosol)
   Genes: IKA_RS12075 or WP_000646268.1 or IKA_RS20630 or WP_000645273.1 or WP_001214236.1 or WP_000644515.1 or IKA_RS10220 or WP_001158674.1

27. Isopenicillin N epimerase?è
   Isopenicillin N <=> Penicillin N  (cytosol)
   Genes: WP_000868679.1 or WP_001025560.1

28. ATP:5-methyldeoxycytidine-5-phosphate phosphotransferase
   ATP + Deoxy-5-methylcytidylate <=> 5-Methyldeoxycytidine diphosphate + ADP  (cytosol)
   Genes: WP_000042668.1 or WP_001248059.1

29. 3-Methylsalicylaldehyde: NAD+ Oxidoreductase
   H2O + 2-Hydroxy-3-methylbenzaldehyde + NAD+ <=> 3-Methylsalicylate + 2 H+ + NADH  (cytosol)
   Genes: IKA_RS10935 or WP_000414846.1 or WP_000591709.1 or IKA_RS17705

30. 6-mercaptopurin:oxygen oxidoreductase
   Thiopurine + 2 H2O + 2 O2 => 6-Thiourate + 2 Hydrogen peroxide  (cytosol)
   Genes: WP_000940076.1

31. 1-Naphthaldehyde: NAD+ Oxidoreductase
   1-Naphthaldehyde + H2O + NAD+ <=> alpha-Naphthoic acid + 2 H+ + NADH  (cytosol)
   Genes: IKA_RS17705 or WP_000414846.1 or WP_000591709.1 or IKA_RS10935

32. 2-Naphthaldehyde: NAD+ Oxidoreductase
   2-Naphthaldehyde + H2O + NAD+ <=> beta-Naphthoic acid + 2 H+ + NADH  (cytosol)
   Genes: IKA_RS10935 or WP_000414846.1 or WP_000591709.1 or IKA_RS17705

33. Penicillin hydrolase
   H2O + Penicillin <=> H+ + Penicilloic acid  (cytosol)
   Genes: IKA_RS15920 or IKA_RS26960 or IKA_RS14840 or IKA_RS10060

34. Penicillin G Hydrolase
   H2O + Penicillin G => Benzylpenicilloic acid + H+  (cytosol)
   Genes: IKA_RS10060 or IKA_RS14840 or IKA_RS15920 or IKA_RS26960

35. Paraoxon Hydrolase
   H2O + Paraoxon <=> 4-nitrophenolate + Diethylphosphoric acid + H+  (cytosol)
   Genes: IKA_RS06095 or WP_000687393.1

36. Parathion Hydrolase
   H2O + Parathion <=> 4-nitrophenolate + Diethylthiophosphoric acid + H+  (cytosol)
   Genes: IKA_RS06095 or WP_000687393.1

37. 2-phenyl-1,3-propanediol monocarbamate:NAD+ oxidoreductase
   2-Phenyl-1,3-propanediol monocarbamate + NAD+ <=> 3-Carbamoyl-2-phenylpropionaldehyde + H+ + NADH  (cytosol)
   Genes: WP_001158674.1 or WP_000644515.1 or IKA_RS10220 or WP_000646268.1 or IKA_RS20630 or WP_000645273.1 or WP_001214236.1 or IKA_RS12075

38. ATP:streptomycin 6-phosphotransferase
   ATP + Streptomycin <=> ADP + Streptomycin 6-phosphate  (cytosol)
   Genes: IKA_RS26400 or IKA_RS26405

39. trans-3-Chloro-2-propene-1-ol:NAD+ oxidoreductase
   NAD+ + trans-3-Chloro-2-propene-1-ol <=> H+ + NADH + trans-3-Chloroallyl aldehyde  (cytosol)
   Genes: WP_001158674.1 or WP_000644515.1 or IKA_RS10220 or WP_000646268.1 or IKA_RS20630 or WP_000645273.1 or WP_001214236.1 or IKA_RS12075

40. 6-thioinosine 5-monophosphate:NAD+ oxidoreductase
   6-Thioinosine 5-monophosphate + H2O + NAD+ <=> 6-Thioxanthine 5-monophosphate + H+ + NADH  (cytosol)
   Genes: WP_000264088.1

41. ATP:viomycin O-phosphotransferase
   ATP + Viomycin <=> ADP + H+ + O-Phosphoviomycin  (cytosol)
   Genes: WP_000085779.1 or WP_000715464.1 or WP_000977679.1 or IKA_RS20285